Cardiolipin Biosynthesis CL(14:0/22:5(4Z,7Z,10Z,13Z,16Z)/22:5(7Z,10Z,13Z,16Z,19Z)/22:6(4Z,7Z,10Z,13Z,16Z,19Z)) (SMP0299148)

Organism: Mus musculus
Category: Metabolite Pathway / Metabolic

Summary
Cardiolipin (CL) is an important component of the inner mitochondrial membrane where it constitutes about 20% of the total lipid composition. It is essential for the optimal function of numerous enzymes that are involved in mitochondrial energy metabolism (Wikipedia). Cardiolipin biosynthesis occurs mainly in the mitochondria, but there also exists an alternative synthesis route for CDP-diacylglycerol that takes place in the endoplasmic reticulum. This second route may supplement this pathway. All membrane-localized enzymes are coloured dark green in the image. First, dihydroxyacetone phosphate (or glycerone phosphate) from glycolysis is used by the cytosolic enzyme glycerol-3-phosphate dehydrogenase [NAD(+)] to synthesize sn-glycerol 3-phosphate. Second, the mitochondrial outer membrane enzyme glycerol-3-phosphate acyltransferase esterifies an acyl-group to the sn-1 position of sn-glycerol 3-phosphate to form 1-acyl-sn-glycerol 3-phosphate (lysophosphatidic acid or LPA). Third, the enzyme 1-acyl-sn-glycerol-3-phosphate acyltransferase converts LPA into phosphatidic acid (PA or 1,2-diacyl-sn-glycerol 3-phosphate) by esterifying an acyl-group to the sn-2 position of the glycerol backbone. PA is then transferred to the inner mitochondrial membrane to continue cardiolipin synthesis. Fourth, magnesium-dependent phosphatidate cytidylyltransferase catalyzes the conversion of PA into CDP-diacylglycerol. Fifth, CDP-diacylglycerol--glycerol-3-phosphate 3-phosphatidyltransferase synthesizes phosphatidylglycerophosphate (PGP). Sixth, phosphatidylglycerophosphatase and protein-tyrosine phosphatase dephosphorylates PGP to form phosphatidylglycerol (PG). Last, cardiolipin synthase catalyzes the synthesis of cardiolipin by transferring a phosphatidyl group from a second CDP-diacylglycerol to PG. It requires a divalent metal cation cofactor.

References
PMID 3027100, PMID 3755721, PMID 3015943, PMID 1721057, PMID 16682971, PMID 16141072